MUC-GLYCAN DEG in an organism or community that the file does not name
Subsystem of GCA_900106755.1 (dienerlab/2026_strain_course), a genome-scale metabolic model of an organism or community that the file does not name. It holds 77 reactions and 47 genes.

reaction | equation | compartment | EC | gene rule | PMID
chitobiose N-acetylglucosaminohydrolase | H2O + Chitobiose => 2 N-Acetyl-D-glucosamine | cytosol | 3.2.1.52 | FNNN01000001_1_321 or FNNN01000003_1_231 or FNNN01000003_1_232 or FNNN01000003_1_55 or FNNN01000005_1_84 or FNNN01000006_1_195 or FNNN01000014_1_111 or FNNN01000014_1_56 or FNNN01000034_1_18 | -
Galactosylglycerol galactohydrolase | H2O + Galactosylglycerol => Glycerol + Galactose | cytosol | 3.2.1.22 | FNNN01000001_1_57 or FNNN01000006_1_125 or FNNN01000008_1_16 or FNNN01000008_1_70 or FNNN01000008_1_82 or FNNN01000009_1_34 or FNNN01000009_1_64 or FNNN01000017_1_53 or FNNN01000017_1_60 or FNNN01000017_1_70 or FNNN01000023_1_42 or FNNN01000027_1_63 or FNNN01000028_1_48 or FNNN01000041_1_21 or FNNN01000051_1_9 | -
3-O-alpha-D-Galactosyl-1D-myo-inositol galactohydrolase | H2O + Galactinol => Galactose + L-Inositol | cytosol | 3.2.1.22 | FNNN01000001_1_57 or FNNN01000006_1_125 or FNNN01000008_1_16 or FNNN01000008_1_70 or FNNN01000008_1_82 or FNNN01000009_1_34 or FNNN01000009_1_64 or FNNN01000017_1_53 or FNNN01000017_1_60 or FNNN01000017_1_70 or FNNN01000023_1_42 or FNNN01000027_1_63 or FNNN01000028_1_48 or FNNN01000041_1_21 or FNNN01000051_1_9 | -
Epimelibiose galactohydrolase | H2O + Epimelibiose => Galactose + D-Mannose | cytosol | 3.2.1.22 | FNNN01000001_1_57 or FNNN01000006_1_125 or FNNN01000008_1_16 or FNNN01000008_1_70 or FNNN01000008_1_82 or FNNN01000009_1_34 or FNNN01000009_1_64 or FNNN01000017_1_53 or FNNN01000017_1_60 or FNNN01000017_1_70 or FNNN01000023_1_42 or FNNN01000027_1_63 or FNNN01000028_1_48 or FNNN01000041_1_21 or FNNN01000051_1_9 | -
glycosyl hydrolase family 35 protein | H2O + Lactose-6-phosphate => Phosphate + LACT | cytosol | 3.2.1.23 | FNNN01000001_1_162 or FNNN01000001_1_58 or FNNN01000001_1_60 or FNNN01000001_1_64 or FNNN01000002_1_321 or FNNN01000003_1_1 or FNNN01000003_1_2 or FNNN01000003_1_230 or FNNN01000006_1_192 or FNNN01000007_1_183 or FNNN01000008_1_57 or FNNN01000009_1_70 or FNNN01000010_1_109 or FNNN01000010_1_65 or FNNN01000011_1_9 or FNNN01000028_1_38 or FNNN01000034_1_17 or FNNN01000038_1_27 | -
Lactose galactohydrolase | H2O + LACT => D-Glucose + Galactose | cytosol | 3.2.1.108 | FNNN01000001_1_162 or FNNN01000001_1_60 or FNNN01000001_1_64 or FNNN01000002_1_321 or FNNN01000003_1_1 or FNNN01000003_1_2 or FNNN01000007_1_183 or FNNN01000008_1_57 or FNNN01000009_1_70 or FNNN01000010_1_109 or FNNN01000010_1_65 or FNNN01000011_1_9 or FNNN01000028_1_38 or FNNN01000034_1_17 or FNNN01000038_1_27 | -
Lactose galactohydrolase | H2O + LACT => Galactose + ALPHA-D-GLUCOSE | cytosol | 3.2.1.108 | FNNN01000001_1_162 or FNNN01000001_1_60 or FNNN01000001_1_64 or FNNN01000002_1_321 or FNNN01000003_1_1 or FNNN01000003_1_2 or FNNN01000007_1_183 or FNNN01000008_1_57 or FNNN01000009_1_70 or FNNN01000010_1_109 or FNNN01000010_1_65 or FNNN01000011_1_9 or FNNN01000028_1_38 or FNNN01000034_1_17 or FNNN01000038_1_27 | -
Melibiitol galactohydrolase | H2O + Melibiitol => Galactose + Sorbitol | cytosol | 3.2.1.22 | FNNN01000001_1_57 or FNNN01000006_1_125 or FNNN01000008_1_16 or FNNN01000008_1_70 or FNNN01000008_1_82 or FNNN01000009_1_34 or FNNN01000009_1_64 or FNNN01000017_1_53 or FNNN01000017_1_60 or FNNN01000017_1_70 or FNNN01000023_1_42 or FNNN01000027_1_63 or FNNN01000028_1_48 or FNNN01000041_1_21 or FNNN01000051_1_9 | -
D-Galactosyl-D-galactosyl-D-glucosyl-N-acylsphingosine | H2O + D-Galactosyl-D-galactosyl-D-glucosyl-N-acylsphingosine => Galactose + LacCer | cytosol | 3.2.1.22 | FNNN01000001_1_57 or FNNN01000006_1_125 or FNNN01000008_1_16 or FNNN01000008_1_70 or FNNN01000008_1_82 or FNNN01000009_1_34 or FNNN01000009_1_64 or FNNN01000017_1_53 or FNNN01000017_1_60 or FNNN01000017_1_70 or FNNN01000023_1_42 or FNNN01000027_1_63 or FNNN01000028_1_48 or FNNN01000041_1_21 or FNNN01000051_1_9 | -
beta-D-Galactosyl-1,4-beta-D-glucosylceramide galactohydrolase | H2O + LacCer => beta D-Galactose + Glucocerebroside | cytosol | 3.2.1.23 | FNNN01000001_1_162 or FNNN01000001_1_58 or FNNN01000001_1_60 or FNNN01000001_1_64 or FNNN01000002_1_321 or FNNN01000003_1_1 or FNNN01000003_1_2 or FNNN01000003_1_230 or FNNN01000006_1_192 or FNNN01000007_1_183 or FNNN01000008_1_57 or FNNN01000009_1_70 or FNNN01000010_1_109 or FNNN01000010_1_65 or FNNN01000011_1_9 or FNNN01000028_1_38 or FNNN01000034_1_17 or FNNN01000038_1_27 | -
beta-D-Galactosyl-1,4-beta-D-glucosylceramide galactohydrolase | H2O + LacCer => Galactose + Glucocerebroside | cytosol | 3.2.1.23 | FNNN01000001_1_162 or FNNN01000001_1_58 or FNNN01000001_1_60 or FNNN01000001_1_64 or FNNN01000002_1_321 or FNNN01000003_1_1 or FNNN01000003_1_2 or FNNN01000003_1_230 or FNNN01000006_1_192 or FNNN01000007_1_183 or FNNN01000008_1_57 or FNNN01000009_1_70 or FNNN01000010_1_109 or FNNN01000010_1_65 or FNNN01000011_1_9 or FNNN01000028_1_38 or FNNN01000034_1_17 or FNNN01000038_1_27 | -
R06099 | H2O + LacCer => Glucocerebroside + alpha-D-Galactose | cytosol | 3.2.1.23 | FNNN01000001_1_162 or FNNN01000001_1_58 or FNNN01000001_1_60 or FNNN01000001_1_64 or FNNN01000002_1_321 or FNNN01000003_1_1 or FNNN01000003_1_2 or FNNN01000003_1_230 or FNNN01000006_1_192 or FNNN01000007_1_183 or FNNN01000008_1_57 or FNNN01000009_1_70 or FNNN01000010_1_109 or FNNN01000010_1_65 or FNNN01000011_1_9 or FNNN01000028_1_38 or FNNN01000034_1_17 or FNNN01000038_1_27 | -
a-galactosidase (stachyose) | H2O + Stachyose => Galactose + Melitose | cytosol | 3.2.1.22 | FNNN01000001_1_57 or FNNN01000006_1_125 or FNNN01000008_1_16 or FNNN01000008_1_70 or FNNN01000008_1_82 or FNNN01000009_1_34 or FNNN01000009_1_64 or FNNN01000017_1_53 or FNNN01000017_1_60 or FNNN01000017_1_70 or FNNN01000023_1_42 or FNNN01000027_1_63 or FNNN01000028_1_48 or FNNN01000041_1_21 or FNNN01000051_1_9 | -
Raffinose galactohydrolase | H2O + Melitose => Sucrose + Galactose | cytosol | 3.2.1.22 | FNNN01000001_1_57 or FNNN01000006_1_125 or FNNN01000008_1_16 or FNNN01000008_1_70 or FNNN01000008_1_82 or FNNN01000009_1_34 or FNNN01000009_1_64 or FNNN01000017_1_53 or FNNN01000017_1_60 or FNNN01000017_1_70 or FNNN01000023_1_42 or FNNN01000027_1_63 or FNNN01000028_1_48 or FNNN01000041_1_21 or FNNN01000051_1_9 | -
Raffinose galactohydrolase | H2O + Melitose => Sucrose + beta D-Galactose | cytosol | 3.2.1.22 | FNNN01000001_1_57 or FNNN01000006_1_125 or FNNN01000008_1_16 or FNNN01000008_1_70 or FNNN01000008_1_82 or FNNN01000009_1_34 or FNNN01000009_1_64 or FNNN01000017_1_53 or FNNN01000017_1_60 or FNNN01000017_1_70 or FNNN01000023_1_42 or FNNN01000027_1_63 or FNNN01000028_1_48 or FNNN01000041_1_21 or FNNN01000051_1_9 | -
Raffinose galactohydrolase | H2O + Melitose => Sucrose + alpha-D-Galactose | cytosol | 3.2.1.22 | FNNN01000001_1_57 or FNNN01000006_1_125 or FNNN01000008_1_16 or FNNN01000008_1_70 or FNNN01000008_1_82 or FNNN01000009_1_34 or FNNN01000009_1_64 or FNNN01000017_1_53 or FNNN01000017_1_60 or FNNN01000017_1_70 or FNNN01000023_1_42 or FNNN01000027_1_63 or FNNN01000028_1_48 or FNNN01000041_1_21 or FNNN01000051_1_9 | -
Acylneuraminyl hydrolase | H2O + GM4 => Neu5Ac + Cerebroside | cytosol | 3.2.1.18 | FNNN01000003_1_236 | -
alpha-galactosidase, putative / melibiase, putative / alpha-D-galactoside galactohydrolase, putative | H2O + Digalactosylceramide <=> Cerebroside + Galactose | cytosol | 3.2.1.22 | FNNN01000001_1_57 or FNNN01000006_1_125 or FNNN01000008_1_16 or FNNN01000008_1_70 or FNNN01000008_1_82 or FNNN01000009_1_34 or FNNN01000009_1_64 or FNNN01000017_1_53 or FNNN01000017_1_60 or FNNN01000017_1_70 or FNNN01000023_1_42 or FNNN01000027_1_63 or FNNN01000028_1_48 or FNNN01000041_1_21 or FNNN01000051_1_9 | -
alpha-galactosidase, putative / melibiase, putative / alpha-D-galactoside galactohydrolase, putative | H2O + DGDG <=> Galactose + MGDG | cytosol | 3.2.1.22 | FNNN01000001_1_57 or FNNN01000006_1_125 or FNNN01000008_1_16 or FNNN01000008_1_70 or FNNN01000008_1_82 or FNNN01000009_1_34 or FNNN01000009_1_64 or FNNN01000017_1_53 or FNNN01000017_1_60 or FNNN01000017_1_70 or FNNN01000023_1_42 or FNNN01000027_1_63 or FNNN01000028_1_48 or FNNN01000041_1_21 or FNNN01000051_1_9 | -
glycosyl hydrolase family 35 protein | H2O + GM1 <=> Galactose + GM2 | cytosol | 3.2.1.23 | FNNN01000001_1_162 or FNNN01000001_1_58 or FNNN01000001_1_60 or FNNN01000001_1_64 or FNNN01000002_1_321 or FNNN01000003_1_1 or FNNN01000003_1_2 or FNNN01000003_1_230 or FNNN01000006_1_192 or FNNN01000007_1_183 or FNNN01000008_1_57 or FNNN01000009_1_70 or FNNN01000010_1_109 or FNNN01000010_1_65 or FNNN01000011_1_9 or FNNN01000028_1_38 or FNNN01000034_1_17 or FNNN01000038_1_27 | -
N-Acetyl-D-galactosaminyl-(N-acetylneuraminyl)-D-galactosyl-D- glucosylceramide N-acetylhexosaminohydrolase | H2O + GM2 => N-Acetyl-D-chondrosamine + GM3 | cytosol | 3.2.1.52 | FNNN01000001_1_321 or FNNN01000003_1_231 or FNNN01000003_1_232 or FNNN01000003_1_55 or FNNN01000005_1_84 or FNNN01000006_1_195 or FNNN01000014_1_111 or FNNN01000014_1_56 or FNNN01000034_1_18 | -
rxn06394 | H2O + GM3 => Neu5Ac + LacCer | cytosol | 3.2.1.18 | FNNN01000003_1_236 | -
R03491 | H2O + GM3 => LacCer + 5-acetamido-3,5-dideoxy-D-glycero-alpha-D-galacto-non-2-ulopyranosonate | cytosol | 3.2.1.18 | FNNN01000003_1_236 | -
R03491 | H2O + GM3 => LacCer + 5-acetamido-3,5-dideoxy-D-glycero-beta-D-galacto-non-2-ulopyranosonate | cytosol | 3.2.1.18 | FNNN01000003_1_236 | -
rxn06752 | H2O + GM2 => Neu5Ac + GA2 | cytosol | 3.2.1.18 | FNNN01000003_1_236 | -
beta-D-Galactosyl-1,4-beta-D-glucosylceramide N-acetylhexosaminohydrolase | H2O + GA2 => LacCer + N-Acetyl-D-chondrosamine | cytosol | 3.2.1.52 | FNNN01000001_1_321 or FNNN01000003_1_231 or FNNN01000003_1_232 or FNNN01000003_1_55 or FNNN01000005_1_84 or FNNN01000006_1_195 or FNNN01000014_1_111 or FNNN01000014_1_56 or FNNN01000034_1_18 | -
beta-D-Galactosyl-1,4-beta-D-glucosylceramide N-acetylhexosaminohydrolase | H2O + GA2 => LacCer + N-Acetyl-beta-D-galactosamine | cytosol | 3.2.1.52 | FNNN01000001_1_321 or FNNN01000003_1_231 or FNNN01000003_1_232 or FNNN01000003_1_55 or FNNN01000005_1_84 or FNNN01000006_1_195 or FNNN01000014_1_111 or FNNN01000014_1_56 or FNNN01000034_1_18 | -
N-Acetyl-D-galactosaminyl-(N-acetylneuraminyl)-D-galactosyl-D- glucosylceramide N-acetylhexosaminohydrolase | H2O + GM2 => GM3 + N-Acetyl-beta-D-galactosamine | cytosol | 3.2.1.52 | FNNN01000001_1_321 or FNNN01000003_1_231 or FNNN01000003_1_232 or FNNN01000003_1_55 or FNNN01000005_1_84 or FNNN01000006_1_195 or FNNN01000014_1_111 or FNNN01000014_1_56 or FNNN01000034_1_18 | -
R04634 | H2O + GM2 => GA2 + 5-acetamido-3,5-dideoxy-D-glycero-alpha-D-galacto-non-2-ulopyranosonate | cytosol | 3.2.1.18 | FNNN01000003_1_236 | -
R04634 | H2O + GM2 => GA2 + 5-acetamido-3,5-dideoxy-D-glycero-beta-D-galacto-non-2-ulopyranosonate | cytosol | 3.2.1.18 | FNNN01000003_1_236 | -
Trihexosylceramide N-acetylhexosaminohydrolase | H2O + Globoside => N-Acetyl-D-chondrosamine + Trihexosylceramide | cytosol | 3.2.1.52 | FNNN01000001_1_321 or FNNN01000003_1_231 or FNNN01000003_1_232 or FNNN01000003_1_55 or FNNN01000005_1_84 or FNNN01000006_1_195 or FNNN01000014_1_111 or FNNN01000014_1_56 or FNNN01000034_1_18 | -
peptide-D-galactosyl-N-acetyl-alpha-D-galactosaminyl-L-serine D-galactosyl-N-acetyl-galactosaminohydrolase | H2O + D-Galactosyl-3-(N-acetyl-beta-D-galactosaminyl)-L-serine => L-Serine + D-Galactosyl-3-N-acetyl-beta-D-galactosamine | cytosol | 3.2.1.97 | FNNN01000017_1_75 or FNNN01000044_1_9 | -
3-Ketolactose galactohydrolase | H2O + 3-Ketolactose => beta-D-Glucose + 3-Keto-beta-D-galactose | cytosol | 3.2.1.23 | FNNN01000001_1_162 or FNNN01000001_1_58 or FNNN01000001_1_60 or FNNN01000001_1_64 or FNNN01000002_1_321 or FNNN01000003_1_1 or FNNN01000003_1_2 or FNNN01000003_1_230 or FNNN01000006_1_192 or FNNN01000007_1_183 or FNNN01000008_1_57 or FNNN01000009_1_70 or FNNN01000010_1_109 or FNNN01000010_1_65 or FNNN01000011_1_9 or FNNN01000028_1_38 or FNNN01000034_1_17 or FNNN01000038_1_27 | -
Gal-beta1->3GalNAc-beta1->4Gal-beta1->4Glc-beta1->1'Cer galactohydrolase | H2O + GA1 => Galactose + GA2 | cytosol | 3.2.1.23 | FNNN01000001_1_162 or FNNN01000001_1_58 or FNNN01000001_1_60 or FNNN01000001_1_64 or FNNN01000002_1_321 or FNNN01000003_1_1 or FNNN01000003_1_2 or FNNN01000003_1_230 or FNNN01000006_1_192 or FNNN01000007_1_183 or FNNN01000008_1_57 or FNNN01000009_1_70 or FNNN01000010_1_109 or FNNN01000010_1_65 or FNNN01000011_1_9 or FNNN01000028_1_38 or FNNN01000034_1_17 or FNNN01000038_1_27 | -
Acylneuraminyl hydrolase | H2O + GQ1 => Neu5Ac + GT1b | cytosol | 3.2.1.18 | FNNN01000003_1_236 | -
rxn03467 | H2O + GT1b => Neu5Ac + GD1b | cytosol | 3.2.1.18 | FNNN01000003_1_236 | -
R05117 | H2O + GT1b => GD1b + 5-acetamido-3,5-dideoxy-D-glycero-alpha-D-galacto-non-2-ulopyranosonate | cytosol | 3.2.1.18 | FNNN01000003_1_236 | -
R05117 | H2O + GT1b => GD1b + 5-acetamido-3,5-dideoxy-D-glycero-beta-D-galacto-non-2-ulopyranosonate | cytosol | 3.2.1.18 | FNNN01000003_1_236 | -
rxn03838 | H2O + Manninotriose => Galactose + Melibiose | cytosol | 3.2.1.22 | FNNN01000001_1_57 or FNNN01000006_1_125 or FNNN01000008_1_16 or FNNN01000008_1_70 or FNNN01000008_1_82 or FNNN01000009_1_34 or FNNN01000009_1_64 or FNNN01000017_1_53 or FNNN01000017_1_60 or FNNN01000017_1_70 or FNNN01000023_1_42 or FNNN01000027_1_63 or FNNN01000028_1_48 or FNNN01000041_1_21 or FNNN01000051_1_9 | -
melibiose galactohydrolase | H2O + Melibiose => D-Glucose + Galactose | cytosol | 3.2.1.22 | FNNN01000001_1_57 or FNNN01000006_1_125 or FNNN01000008_1_16 or FNNN01000008_1_70 or FNNN01000008_1_82 or FNNN01000009_1_34 or FNNN01000009_1_64 or FNNN01000017_1_53 or FNNN01000017_1_60 or FNNN01000017_1_70 or FNNN01000023_1_42 or FNNN01000027_1_63 or FNNN01000028_1_48 or FNNN01000041_1_21 or FNNN01000051_1_9 | -
alpha-D-galactosidase | H2O + Melibiose => beta-D-Glucose + alpha-D-Galactose | cytosol | 3.2.1.22 | FNNN01000001_1_57 or FNNN01000006_1_125 or FNNN01000008_1_16 or FNNN01000008_1_70 or FNNN01000008_1_82 or FNNN01000009_1_34 or FNNN01000009_1_64 or FNNN01000017_1_53 or FNNN01000017_1_60 or FNNN01000017_1_70 or FNNN01000023_1_42 or FNNN01000027_1_63 or FNNN01000028_1_48 or FNNN01000041_1_21 or FNNN01000051_1_9 | -
melibiose galactohydrolase | H2O + Melibiose => ALPHA-D-GLUCOSE + alpha-D-Galactose | cytosol | 3.2.1.22 | FNNN01000001_1_57 or FNNN01000006_1_125 or FNNN01000008_1_16 or FNNN01000008_1_70 or FNNN01000008_1_82 or FNNN01000009_1_34 or FNNN01000009_1_64 or FNNN01000017_1_53 or FNNN01000017_1_60 or FNNN01000017_1_70 or FNNN01000023_1_42 or FNNN01000027_1_63 or FNNN01000028_1_48 or FNNN01000041_1_21 or FNNN01000051_1_9 | -
rxn06760 | H2O + GD1a => Neu5Ac + GM1 | cytosol | 3.2.1.18 | FNNN01000003_1_236 | -
D-Galactosyl-N-acetyl-D-galactosaminyl-(N-acetylneuraminyl)-D- galactosyl-D-glucosylceramide galactohydrolase | H2O + GM1 => Galactose + GM2 | cytosol | 3.2.1.23 | FNNN01000001_1_162 or FNNN01000001_1_58 or FNNN01000001_1_60 or FNNN01000001_1_64 or FNNN01000002_1_321 or FNNN01000003_1_1 or FNNN01000003_1_2 or FNNN01000003_1_230 or FNNN01000006_1_192 or FNNN01000007_1_183 or FNNN01000008_1_57 or FNNN01000009_1_70 or FNNN01000010_1_109 or FNNN01000010_1_65 or FNNN01000011_1_9 or FNNN01000028_1_38 or FNNN01000034_1_17 or FNNN01000038_1_27 | -
D-Galactosyl-N-acetyl-D-galactosaminyl-(N-acetylneuraminyl)-D- galactosyl-D-glucosylceramide galactohydrolase | H2O + GM1 => beta D-Galactose + GM2 | cytosol | 3.2.1.23 | FNNN01000001_1_162 or FNNN01000001_1_58 or FNNN01000001_1_60 or FNNN01000001_1_64 or FNNN01000002_1_321 or FNNN01000003_1_1 or FNNN01000003_1_2 or FNNN01000003_1_230 or FNNN01000006_1_192 or FNNN01000007_1_183 or FNNN01000008_1_57 or FNNN01000009_1_70 or FNNN01000010_1_109 or FNNN01000010_1_65 or FNNN01000011_1_9 or FNNN01000028_1_38 or FNNN01000034_1_17 or FNNN01000038_1_27 | -
D-Galactosyl-N-acetyl-D-galactosaminyl-(N-acetylneuraminyl)-D- galactosyl-D-glucosylceramide galactohydrolase | H2O + GM1 => GM2 + alpha-D-Galactose | cytosol | 3.2.1.23 | FNNN01000001_1_162 or FNNN01000001_1_58 or FNNN01000001_1_60 or FNNN01000001_1_64 or FNNN01000002_1_321 or FNNN01000003_1_1 or FNNN01000003_1_2 or FNNN01000003_1_230 or FNNN01000006_1_192 or FNNN01000007_1_183 or FNNN01000008_1_57 or FNNN01000009_1_70 or FNNN01000010_1_109 or FNNN01000010_1_65 or FNNN01000011_1_9 or FNNN01000028_1_38 or FNNN01000034_1_17 or FNNN01000038_1_27 | -
Digalactosylceramide galactohydrolase | H2O + Digalactosylceramide => Galactose + Cerebroside | cytosol | 3.2.1.22 | FNNN01000001_1_57 or FNNN01000006_1_125 or FNNN01000008_1_16 or FNNN01000008_1_70 or FNNN01000008_1_82 or FNNN01000009_1_34 or FNNN01000009_1_64 or FNNN01000017_1_53 or FNNN01000017_1_60 or FNNN01000017_1_70 or FNNN01000023_1_42 or FNNN01000027_1_63 or FNNN01000028_1_48 or FNNN01000041_1_21 or FNNN01000051_1_9 | -
Digalactosyl-diacylglycerol galactohydrolase | H2O + DGDG => Galactose + MGDG | cytosol | 3.2.1.22 | FNNN01000001_1_57 or FNNN01000006_1_125 or FNNN01000008_1_16 or FNNN01000008_1_70 or FNNN01000008_1_82 or FNNN01000009_1_34 or FNNN01000009_1_64 or FNNN01000017_1_53 or FNNN01000017_1_60 or FNNN01000017_1_70 or FNNN01000023_1_42 or FNNN01000027_1_63 or FNNN01000028_1_48 or FNNN01000041_1_21 or FNNN01000051_1_9 | -
chitobiose N-acetylglucosaminohydrolase | H2O + Chitobiose => 2 N-Acetyl-beta-D-glucosamine | cytosol | 3.2.1.52 | FNNN01000001_1_321 or FNNN01000003_1_231 or FNNN01000003_1_232 or FNNN01000003_1_55 or FNNN01000005_1_84 or FNNN01000006_1_195 or FNNN01000014_1_111 or FNNN01000014_1_56 or FNNN01000034_1_18 | -
Galactosylglycerol galactohydrolase | H2O + Galactosylglycerol => Glycerol + beta D-Galactose | cytosol | 3.2.1.22 | FNNN01000001_1_57 or FNNN01000006_1_125 or FNNN01000008_1_16 or FNNN01000008_1_70 or FNNN01000008_1_82 or FNNN01000009_1_34 or FNNN01000009_1_64 or FNNN01000017_1_53 or FNNN01000017_1_60 or FNNN01000017_1_70 or FNNN01000023_1_42 or FNNN01000027_1_63 or FNNN01000028_1_48 or FNNN01000041_1_21 or FNNN01000051_1_9 | -
Galactosylglycerol galactohydrolase | H2O + Galactosylglycerol => Glycerol + alpha-D-Galactose | cytosol | 3.2.1.22 | FNNN01000001_1_57 or FNNN01000006_1_125 or FNNN01000008_1_16 or FNNN01000008_1_70 or FNNN01000008_1_82 or FNNN01000009_1_34 or FNNN01000009_1_64 or FNNN01000017_1_53 or FNNN01000017_1_60 or FNNN01000017_1_70 or FNNN01000023_1_42 or FNNN01000027_1_63 or FNNN01000028_1_48 or FNNN01000041_1_21 or FNNN01000051_1_9 | -
1-alpha-D-Galactosyl-myo-inositol galactohydrolase | H2O + Galactinol => L-Inositol + beta D-Galactose | cytosol | 3.2.1.22 | FNNN01000001_1_57 or FNNN01000006_1_125 or FNNN01000008_1_16 or FNNN01000008_1_70 or FNNN01000008_1_82 or FNNN01000009_1_34 or FNNN01000009_1_64 or FNNN01000017_1_53 or FNNN01000017_1_60 or FNNN01000017_1_70 or FNNN01000023_1_42 or FNNN01000027_1_63 or FNNN01000028_1_48 or FNNN01000041_1_21 or FNNN01000051_1_9 | -
1-alpha-D-Galactosyl-myo-inositol galactohydrolase | H2O + Galactinol => L-Inositol + alpha-D-Galactose | cytosol | 3.2.1.22 | FNNN01000001_1_57 or FNNN01000006_1_125 or FNNN01000008_1_16 or FNNN01000008_1_70 or FNNN01000008_1_82 or FNNN01000009_1_34 or FNNN01000009_1_64 or FNNN01000017_1_53 or FNNN01000017_1_60 or FNNN01000017_1_70 or FNNN01000023_1_42 or FNNN01000027_1_63 or FNNN01000028_1_48 or FNNN01000041_1_21 or FNNN01000051_1_9 | -
Epimelibiose galactohydrolase | H2O + Epimelibiose => alpha-D-Galactose + ALPHA-D-MANNOSE | cytosol | 3.2.1.22 | FNNN01000001_1_57 or FNNN01000006_1_125 or FNNN01000008_1_16 or FNNN01000008_1_70 or FNNN01000008_1_82 or FNNN01000009_1_34 or FNNN01000009_1_64 or FNNN01000017_1_53 or FNNN01000017_1_60 or FNNN01000017_1_70 or FNNN01000023_1_42 or FNNN01000027_1_63 or FNNN01000028_1_48 or FNNN01000041_1_21 or FNNN01000051_1_9 | -
Melibiitol galactohydrolase | H2O + Melibiitol => Sorbitol + beta D-Galactose | cytosol | 3.2.1.22 | FNNN01000001_1_57 or FNNN01000006_1_125 or FNNN01000008_1_16 or FNNN01000008_1_70 or FNNN01000008_1_82 or FNNN01000009_1_34 or FNNN01000009_1_64 or FNNN01000017_1_53 or FNNN01000017_1_60 or FNNN01000017_1_70 or FNNN01000023_1_42 or FNNN01000027_1_63 or FNNN01000028_1_48 or FNNN01000041_1_21 or FNNN01000051_1_9 | -
Melibiitol galactohydrolase | H2O + Melibiitol => Sorbitol + alpha-D-Galactose | cytosol | 3.2.1.22 | FNNN01000001_1_57 or FNNN01000006_1_125 or FNNN01000008_1_16 or FNNN01000008_1_70 or FNNN01000008_1_82 or FNNN01000009_1_34 or FNNN01000009_1_64 or FNNN01000017_1_53 or FNNN01000017_1_60 or FNNN01000017_1_70 or FNNN01000023_1_42 or FNNN01000027_1_63 or FNNN01000028_1_48 or FNNN01000041_1_21 or FNNN01000051_1_9 | -
R03634 | H2O + Stachyose => Melitose + beta D-Galactose | cytosol | 3.2.1.22 | FNNN01000001_1_57 or FNNN01000006_1_125 or FNNN01000008_1_16 or FNNN01000008_1_70 or FNNN01000008_1_82 or FNNN01000009_1_34 or FNNN01000009_1_64 or FNNN01000017_1_53 or FNNN01000017_1_60 or FNNN01000017_1_70 or FNNN01000023_1_42 or FNNN01000027_1_63 or FNNN01000028_1_48 or FNNN01000041_1_21 or FNNN01000051_1_9 | -
R03634 | H2O + Stachyose => Melitose + alpha-D-Galactose | cytosol | 3.2.1.22 | FNNN01000001_1_57 or FNNN01000006_1_125 or FNNN01000008_1_16 or FNNN01000008_1_70 or FNNN01000008_1_82 or FNNN01000009_1_34 or FNNN01000009_1_64 or FNNN01000017_1_53 or FNNN01000017_1_60 or FNNN01000017_1_70 or FNNN01000023_1_42 or FNNN01000027_1_63 or FNNN01000028_1_48 or FNNN01000041_1_21 or FNNN01000051_1_9 | -
Acylneuraminyl hydrolase | H2O + GM4 => Cerebroside + 5-acetamido-3,5-dideoxy-D-glycero-alpha-D-galacto-non-2-ulopyranosonate | cytosol | 3.2.1.18 | FNNN01000003_1_236 | -
Acylneuraminyl hydrolase | H2O + GM4 => Cerebroside + 5-acetamido-3,5-dideoxy-D-glycero-beta-D-galacto-non-2-ulopyranosonate | cytosol | 3.2.1.18 | FNNN01000003_1_236 | -
Digalactosylceramide galactohydrolase | H2O + Digalactosylceramide => beta D-Galactose + Cerebroside | cytosol | 3.2.1.22 | FNNN01000001_1_57 or FNNN01000006_1_125 or FNNN01000008_1_16 or FNNN01000008_1_70 or FNNN01000008_1_82 or FNNN01000009_1_34 or FNNN01000009_1_64 or FNNN01000017_1_53 or FNNN01000017_1_60 or FNNN01000017_1_70 or FNNN01000023_1_42 or FNNN01000027_1_63 or FNNN01000028_1_48 or FNNN01000041_1_21 or FNNN01000051_1_9 | -
Digalactosylceramide galactohydrolase | H2O + Digalactosylceramide => Cerebroside + alpha-D-Galactose | cytosol | 3.2.1.22 | FNNN01000001_1_57 or FNNN01000006_1_125 or FNNN01000008_1_16 or FNNN01000008_1_70 or FNNN01000008_1_82 or FNNN01000009_1_34 or FNNN01000009_1_64 or FNNN01000017_1_53 or FNNN01000017_1_60 or FNNN01000017_1_70 or FNNN01000023_1_42 or FNNN01000027_1_63 or FNNN01000028_1_48 or FNNN01000041_1_21 or FNNN01000051_1_9 | -
Trihexosylceramide N-acetylhexosaminohydrolase | H2O + Globoside => Trihexosylceramide + N-Acetyl-beta-D-galactosamine | cytosol | 3.2.1.52 | FNNN01000001_1_321 or FNNN01000003_1_231 or FNNN01000003_1_232 or FNNN01000003_1_55 or FNNN01000005_1_84 or FNNN01000006_1_195 or FNNN01000014_1_111 or FNNN01000014_1_56 or FNNN01000034_1_18 | -
Digalactosyl-diacylglycerol galactohydrolase | H2O + 2,3-Di-O-acyl-1-O-(6-O-alpha-D-galactosyl-beta-D-galactosyl)-D- glycerol => beta D-Galactose + MGDG | cytosol | 3.2.1.22 | FNNN01000001_1_57 or FNNN01000006_1_125 or FNNN01000008_1_16 or FNNN01000008_1_70 or FNNN01000008_1_82 or FNNN01000009_1_34 or FNNN01000009_1_64 or FNNN01000017_1_53 or FNNN01000017_1_60 or FNNN01000017_1_70 or FNNN01000023_1_42 or FNNN01000027_1_63 or FNNN01000028_1_48 or FNNN01000041_1_21 or FNNN01000051_1_9 | -
Digalactosyl-diacylglycerol galactohydrolase | H2O + 2,3-Di-O-acyl-1-O-(6-O-alpha-D-galactosyl-beta-D-galactosyl)-D- glycerol => MGDG + alpha-D-Galactose | cytosol | 3.2.1.22 | FNNN01000001_1_57 or FNNN01000006_1_125 or FNNN01000008_1_16 or FNNN01000008_1_70 or FNNN01000008_1_82 or FNNN01000009_1_34 or FNNN01000009_1_64 or FNNN01000017_1_53 or FNNN01000017_1_60 or FNNN01000017_1_70 or FNNN01000023_1_42 or FNNN01000027_1_63 or FNNN01000028_1_48 or FNNN01000041_1_21 or FNNN01000051_1_9 | -
R04650 | H2O + GD1a => GM1 + 5-acetamido-3,5-dideoxy-D-glycero-alpha-D-galacto-non-2-ulopyranosonate | cytosol | 3.2.1.18 | FNNN01000003_1_236 | -
R04650 | H2O + GD1a => GM1 + 5-acetamido-3,5-dideoxy-D-glycero-beta-D-galacto-non-2-ulopyranosonate | cytosol | 3.2.1.18 | FNNN01000003_1_236 | -
Gal-beta1->3GalNAc-beta1->4Gal-beta1->4Glc-beta1->1'Cer galactohydrolase | H2O + GA1 => beta D-Galactose + GA2 | cytosol | 3.2.1.23 | FNNN01000001_1_162 or FNNN01000001_1_58 or FNNN01000001_1_60 or FNNN01000001_1_64 or FNNN01000002_1_321 or FNNN01000003_1_1 or FNNN01000003_1_2 or FNNN01000003_1_230 or FNNN01000006_1_192 or FNNN01000007_1_183 or FNNN01000008_1_57 or FNNN01000009_1_70 or FNNN01000010_1_109 or FNNN01000010_1_65 or FNNN01000011_1_9 or FNNN01000028_1_38 or FNNN01000034_1_17 or FNNN01000038_1_27 | -
Gal-beta1->3GalNAc-beta1->4Gal-beta1->4Glc-beta1->1'Cer galactohydrolase | H2O + GA1 => GA2 + alpha-D-Galactose | cytosol | 3.2.1.23 | FNNN01000001_1_162 or FNNN01000001_1_58 or FNNN01000001_1_60 or FNNN01000001_1_64 or FNNN01000002_1_321 or FNNN01000003_1_1 or FNNN01000003_1_2 or FNNN01000003_1_230 or FNNN01000006_1_192 or FNNN01000007_1_183 or FNNN01000008_1_57 or FNNN01000009_1_70 or FNNN01000010_1_109 or FNNN01000010_1_65 or FNNN01000011_1_9 or FNNN01000028_1_38 or FNNN01000034_1_17 or FNNN01000038_1_27 | -
Acylneuraminyl hydrolase | H2O + GQ1 => GT1b + 5-acetamido-3,5-dideoxy-D-glycero-alpha-D-galacto-non-2-ulopyranosonate | cytosol | 3.2.1.18 | FNNN01000003_1_236 | -
Acylneuraminyl hydrolase | H2O + GQ1 => GT1b + 5-acetamido-3,5-dideoxy-D-glycero-beta-D-galacto-non-2-ulopyranosonate | cytosol | 3.2.1.18 | FNNN01000003_1_236 | -
R05549 | H2O + Manninotriose => Melibiose + alpha-D-Galactose | cytosol | 3.2.1.22 | FNNN01000001_1_57 or FNNN01000006_1_125 or FNNN01000008_1_16 or FNNN01000008_1_70 or FNNN01000008_1_82 or FNNN01000009_1_34 or FNNN01000009_1_64 or FNNN01000017_1_53 or FNNN01000017_1_60 or FNNN01000017_1_70 or FNNN01000023_1_42 or FNNN01000027_1_63 or FNNN01000028_1_48 or FNNN01000041_1_21 or FNNN01000051_1_9 | -
N-acetylglucosaminidase, extracellular | H2O + N-Acetyl-beta-D-glucosaminyl-1,6-(N-acetyl-beta-D-glucosaminyl-1,3)- N-acetyl-D-galactosaminyl-R => N-Acetyl-D-glucosamine + N-Acetyl-beta-D-glucosaminyl-1,3-N-acetyl-D-galactosaminyl-R | extracellular space | 3.2.1.49 | FNNN01000028_1_40 or FNNN01000028_1_49 | -
N-acetylglucosaminidase, extracellular | H2O + N-Acetyl-beta-D-glucosaminyl-1,3-N-acetyl-D-galactosaminyl-R => N-Acetyl-D-glucosamine + -[GalNAc(alpha1->O)]Ser- | extracellular space | 3.2.1.49 | FNNN01000028_1_40 or FNNN01000028_1_49 | -
N-acetylglucosaminidase, extracellular | H2O + -[GalNAc(alpha1->O)]Ser- => N-Acetyl-D-chondrosamine + Protein-Linked Serine Or Threonine Residue (O-Glycosylation Site)-e0 | extracellular space | 3.2.1.49 | FNNN01000028_1_40 or FNNN01000028_1_49 | -
3’-Sialyllactose hydrolase | H2O + 3'-sialyllactose-c0 => LACT + Neu5Ac | cytosol | 3.2.1.18 | FNNN01000003_1_236 | -
6’-Sialyllactose hydrolase | H2O + 6'-sialyllactose-c0 => LACT + Neu5Ac | cytosol | 3.2.1.18 | FNNN01000003_1_236 | -